One subsystem of iMS837_modified (MSBIDynamics/SE7942_beta_hydroxyaspartate_GEM), a genome-scale metabolic model of Synechococcus elongatus PCC 7942 = FACHB-805: 28 reactions and 1 gene.
The model file names no subsystems; reactions are grouped by the subsystem or pathway that their identifiers have in BiGG, VMH, KEGG or MetaCyc, so a group may be only a fragment of its pathway.

- H+ [extracellular] <=> H+ [periplasm]. Proton transport via diffusion (extracellular to periplasm), no gene assigned. Rhea 34979, 34980; MetaNetX MNXR100765.
- H2O [extracellular] <=> H2O [periplasm]. H2O transport via diffusion (extracellular to periplasm), no gene assigned. Rhea 29667, 29668; MetaNetX MNXR98641.
- Oxygen [extracellular] <=> Oxygen [periplasm]. Oxygen transport via diffusion (extracellular to periplasm), no gene assigned. MetaNetX MNXR102090.
- Magnesium [extracellular] <=> Magnesium [periplasm]. Magnesium (Mg+2) transport via diffusion (extracellular to periplasm), encoded by Synpcc7942_1371. Rhea 29827, 29828; MetaNetX MNXR101507.
- CO2 [extracellular] <=> CO2 [periplasm]. CO2 transport via diffusion (extracellular to periplasm), no gene assigned. MetaNetX MNXR96810.
- Fe3+ [extracellular] <=> Fe3+ [periplasm]. Cation transport, Fe3, no gene assigned. Rhea 34971, 34972; MetaNetX MNXR99522.
- Fe2+ [extracellular] <=> Fe2+ [periplasm]. Cation transport, Fe2, no gene assigned. Rhea 28486, 28487; MetaNetX MNXR99505.
- Nickel [extracellular] <=> Nickel [periplasm]. Cation transport, Ni(2+), no gene assigned. Rhea 29831, 29832; MetaNetX MNXR101958.
- Manganese [extracellular] <=> Manganese [periplasm]. Cation transport, Mn(2+), no gene assigned. Rhea 28699, 28700; MetaNetX MNXR101670.
- Cobalt ion [extracellular] <=> Cobalt ion [periplasm]. Cation transport, Cobalt(2+), no gene assigned. Rhea 28578, 28579; MetaNetX MNXR96821.
- Copper [extracellular] <=> Copper [periplasm]. Cation transport, Cu(2+), no gene assigned. Rhea 28703, 28704; MetaNetX MNXR96951.
- Zinc [extracellular] <=> Zinc [periplasm]. Cation transport, Zn(2+), no gene assigned. Rhea 29351, 29352; MetaNetX MNXR105280.
- Spermidine [extracellular] <=> Spermidine [periplasm]. Spermidine transport via diffusion (ext to pps), no gene assigned. Rhea 35039, 35040; MetaNetX MNXR104495.
- L-Leucine [extracellular] <=> L-Leucine [periplasm]. Histidine transport via diffusion (ext to pps), no gene assigned. MetaNetX MNXR101057.
- L-Glutamine [extracellular] <=> L-Glutamine [periplasm]. Glutamine transport via diffusion (ext to pps), no gene assigned. MetaNetX MNXR100259.
- Cyanate [extracellular] <=> Cyanate [periplasm]. Cyanate transport via diffusion (ext to pps), no gene assigned. MetaNetX MNXR96963.
- L-Arginine [extracellular] <=> L-Arginine [periplasm]. Arginine transport via diffusion (ext to pps), no gene assigned. Rhea 32143, 32144; MetaNetX MNXR95951.
- Molybdate [extracellular] <=> Molybdate [periplasm]. Molybdate transport via diffusion (ext to pps), no gene assigned. Rhea 34907, 34908; MetaNetX MNXR101690.
- ammonium ion [extracellular] <=> ammonium ion [periplasm]. Ammonium transport via diffusion (ext to pps), no gene assigned. Rhea 28747, 28748; MetaNetX MNXR101950.
- Sulfate [extracellular] <=> Sulfate [periplasm]. Sulfate transport via diffusion (ext to pps), no gene assigned. Rhea 34983, 34984; MetaNetX MNXR104469.
- Putrescine [extracellular] <=> Putrescine [periplasm]. Putrescine transport via diffusion (ext to pps), no gene assigned. MetaNetX MNXR103339.
- Nitrate [extracellular] => Nitrate [periplasm]. Nitrate transport via diffusion (ext to pps), no gene assigned. Rhea 34923, 34924; MetaNetX MNXR101992.
- Sodium [extracellular] <=> Sodium [periplasm]. Sodium ion transport via diffusion (ext to pps), no gene assigned. Rhea 34963, 34964; MetaNetX MNXR101804.
- Calcium [extracellular] <=> Calcium [periplasm]. Calcium ion transport via diffusion (ext to pps) (EC 3.6.3.8), no gene assigned. Rhea 29671, 29672; MetaNetX MNXR96436.
- Potassium [extracellular] <=> Potassium [periplasm]. Potassium ion transport via diffusion (ext to pps), no gene assigned. Rhea 29463, 29464; MetaNetX MNXR100950.
- Orthophosphate [extracellular] <=> Orthophosphate [periplasm]. Phosphate transport via diffusion (ext to pps), no gene assigned. Rhea 32823, 32824; MetaNetX MNXR102871.
- Methanol [periplasm] <=> Methanol [extracellular]. Methanol reversible transport via diffusion (extracellular to periplasm), no gene assigned. Rhea 34871, 34872; MetaNetX MNXR101464.
- Nitrite [extracellular] <=> Nitrite [periplasm]. Nitrite transport via diffusion (ext to pps), no gene assigned. Rhea 28983, 28984; MetaNetX MNXR101912.

Subsystem: Transport, Outer Membrane Porin